Pseudomonas_aeruginosa_F22031_SEED_model (liaochen1988/Source_code_for_Pseudomonas_Metabolomics_Paper): Tyrosine metabolism
Organism: Pseudomonas aeruginosa
14 reactions and 18 genes.
The model file names no subsystems; reactions are grouped by the subsystem or pathway that their identifiers have in BiGG, VMH, KEGG or MetaCyc, so a group may be only a fragment of its pathway.

1. rxn01203 (rxn01203_c0), EC 4.1.2.-
   2,4-Dihydroxyhept-2-enedioate => Pyruvate + 4-Oxobutanoate  (cytosol_0)
   Genes: fig|287.6613.peg.846

2. Homogentisate:oxygen 1,2-oxidoreductase (decyclizing) (rxn01825_c0), EC 1.13.11.5
   O2 + Homogentisate <=> H+ + 4-Maleylacetoacetate  (cytosol_0)
   Genes: fig|287.6613.peg.3297

3. 3-Hydroxyphenylacetate,NADH:oxygen oxidoreductase (3-hydroxylating) (rxn02363_c0), EC 1.14.13.3, 1.14.14.9
   NADH + O2 + H+ + 3-Hydroxyphenylacetate => H2O + NAD + Homoprotocatechuate  (cytosol_0)
   Genes: fig|287.6613.peg.2984 or fig|287.6613.peg.883

4. 3,4-Dihydroxyphenylacetate:oxygen 2,3-oxidoreductase (decyclizing) (rxn02366_c0), EC 1.13.11.15
   O2 + Homoprotocatechuate => H+ + 5-Carboxymethyl-2-hydroxymuconic semialdehyde  (cytosol_0)
   Genes: fig|287.6613.peg.850 or fig|287.6613.peg.850

5. 5-carboxymethyl-2-hydroxymuconic-semialdehyde:NAD+ oxidoreductase (rxn03055_c0), EC 1.1.1.312, 1.2.1.45, 1.2.1.60
   H2O + NAD + 5-Carboxymethyl-2-hydroxymuconic semialdehyde => NADH + 2 H+ + 5-Carboxymethyl-2-hydroxymuconate  (cytosol_0)
   Genes: fig|287.6613.peg.851

6. 5 Carboxymethyl 2 hydroxymuconate delta2 delta4 2 oxo delta3 isomerase (rxn03040_c0), EC 5.3.3.10
   5-Carboxymethyl-2-hydroxymuconate <=> 5-Carboxy-2-oxohept-3-enedioate  (cytosol_0)
   Genes: fig|287.6613.peg.849

7. 5-Oxopent-3-ene-1,2,5-tricarboxylate carboxy-lyase (rxn03041_c0), EC 4.1.1.68
   H+ + 5-Carboxy-2-oxohept-3-enedioate => CO2 + 2-Hydroxyhepta-2,4-dienedioate  (cytosol_0)
   Genes: fig|287.6613.peg.853

8. rxn02885 (rxn02885_c0), EC 5.3.2.M1, 5.3.3.-
   2-Hydroxyhepta-2,4-dienedioate => 2-Oxohept-3-enedioate  (cytosol_0)
   Genes: fig|287.6613.peg.852

9. L tyrosine carboxy lyase tyramine forming (rxn00529_c0), EC 4.1.1.25, 4.1.1.28
   H+ + L-Tyrosine => CO2 + Tyramine  (cytosol_0)
   Genes: fig|287.6613.peg.1325

10. rxn02883 (rxn02883_c0), EC 4.2.1.-
   2,4-Dihydroxyhept-2-enedioate => H2O + 2-Oxohept-3-enedioate  (cytosol_0)
   Genes: fig|287.6613.peg.847

11. 4-hydroxyphenylacetate,NADH:oxygen oxidoreductase (3-hydroxylating) (rxn01945_c0), EC 1.14.13.3, 1.14.14.9
   NADH + O2 + H+ + 4-Hydroxyphenylacetate => H2O + NAD + Homoprotocatechuate  (cytosol_0)
   Genes: fig|287.6613.peg.2984 or fig|287.6613.peg.883

12. 3 4 Dihydroxy L phenylalanine carboxy lyase (rxn01499_c0), EC 4.1.1.25, 4.1.1.28
   H+ + L-Dopa <=> CO2 + Dopamine  (cytosol_0)
   Genes: fig|287.6613.peg.1325

13. Gentisate:oxygen 1,2-oxidoreductase (decyclizing) (rxn01919_c0), EC 1.13.11.4
   O2 + Gentisate <=> H+ + Maleylpyruvate  (cytosol_0)
   Genes: fig|287.6613.peg.2757

14. 3,4-Dihydroxyphenylethyleneglycol:NAD+ oxidoreductase (rxn03333_c0), EC 1.1.1.1
   NAD + 3,4-Dihydroxyphenylethyleneglycol <=> NADH + H+ + 3,4-Dihydroxymandelaldehyde  (cytosol_0)
   Genes: fig|287.6613.peg.3315 or fig|287.6613.peg.5800 or fig|287.6613.peg.2964 or fig|287.6613.peg.4205 or fig|287.6613.peg.3175 or fig|287.6613.peg.6049

Genes: fig|287.6613.peg.852, fig|287.6613.peg.846, fig|287.6613.peg.3297, fig|287.6613.peg.849, fig|287.6613.peg.850, fig|287.6613.peg.851, fig|287.6613.peg.2984, fig|287.6613.peg.883, fig|287.6613.peg.1325, fig|287.6613.peg.847, fig|287.6613.peg.2757, fig|287.6613.peg.853, fig|287.6613.peg.3315, fig|287.6613.peg.5800, fig|287.6613.peg.2964, fig|287.6613.peg.4205, fig|287.6613.peg.3175, fig|287.6613.peg.6049